# Metabolic pathways - Orcinus orca (killer whale) (part 2 of 15)
KEGG pathway oor01100
Organism: Orcinus orca (killer whale) (Eukaryotes > Animals > Mammals > Artiodactyla)
Genes are placed on KEGG's reference pathway by orthology. The organism may not use every step.

## N-glycan precursor biosynthesis (module M00055, complete in this genome)
1. Dolichyl phosphate <=> N-Acetyl-D-glucosaminyldiphosphodolichol. UDP-N-acetyl-alpha-D-glucosamine + Dolichyl phosphate <=> UMP + N-Acetyl-D-glucosaminyldiphosphodolichol (R05969, EC 2.7.8.15). Catalysed by UDP-N-acetylglucosamine--dolichyl-phosphate N-acetylglucosaminephosphotransferase: DPAGT1 (101271680).
2. N-Acetyl-D-glucosaminyldiphosphodolichol <=> N,N'-Chitobiosyldiphosphodolichol. UDP-N-acetyl-D-glucosamine + N-Acetyl-D-glucosaminyldiphosphodolichol <=> UDP + N,N'-Chitobiosyldiphosphodolichol (R05970, EC 2.4.1.141). Catalysed by beta-1,4-N-acetylglucosaminyltransferase: ALG13 (101277624); beta-1,4-N-acetylglucosaminyltransferase: ALG14 (101276556).
3. N,N'-Chitobiosyldiphosphodolichol <=> (GlcNAc)2 (Man)1 (PP-Dol)1. GDP-D-mannose + N,N'-Chitobiosyldiphosphodolichol <=> GDP + G00003 (R05972, EC 2.4.1.142). Catalysed by beta-1,4-mannosyltransferase: ALG1 (101274998).
4. (GlcNAc)2 (Man)1 (PP-Dol)1 <=> (GlcNAc)2 (Man)2 (PP-Dol)1. GDP-D-mannose + G00003 <=> GDP + G00004 (R05973, EC 2.4.1.132). Catalysed by alpha-1,3/alpha-1,6-mannosyltransferase: ALG2 (101287811).
5. (GlcNAc)2 (Man)2 (PP-Dol)1 <=> (GlcNAc)2 (Man)3 (PP-Dol)1. GDP-D-mannose + G00004 <=> GDP + G00005 (R06238, EC 2.4.1.257). Catalysed by alpha-1,3/alpha-1,6-mannosyltransferase: ALG2.
6. (GlcNAc)2 (Man)3 (PP-Dol)1 <=> (GlcNAc)2 (Man)4 (PP-Dol)1. G00005 + GDP-D-mannose <=> G10526 + GDP (R06127, EC 2.4.1.131). Catalysed by alpha-1,2-mannosyltransferase: ALG11 (101279400).
7. (GlcNAc)2 (Man)4 (PP-Dol)1 <=> (GlcNAc)2 (Man)5 (PP-Dol)1. G10526 + GDP-D-mannose <=> G00006 + GDP (R06128, EC 2.4.1.131). Catalysed by alpha-1,2-mannosyltransferase: ALG11.
8. (GlcNAc)2 (Man)5 (PP-Dol)1 <=> (GlcNAc)2 (Man)6 (PP-Dol)1. Dolichyl phosphate D-mannose + G00006 <=> Dolichyl phosphate + G10595 (R06258, EC 2.4.1.258). Catalysed by alpha-1,3-mannosyltransferase: ALG3 (101272032).
9. (GlcNAc)2 (Man)6 (PP-Dol)1 <=> (GlcNAc)2 (Man)7 (PP-Dol)1. Dolichyl phosphate D-mannose + G10595 <=> Dolichyl phosphate + G10596 (R06259, EC 2.4.1.259). Catalysed by alpha-1,2-mannosyltransferase: ALG9 (101275267).
10. (GlcNAc)2 (Man)7 (PP-Dol)1 <=> (GlcNAc)2 (Man)8 (PP-Dol)1. Dolichyl phosphate D-mannose + G10596 <=> Dolichyl phosphate + G10597 (R06260, EC 2.4.1.260). Catalysed by alpha-1,6-mannosyltransferase: ALG12 (101285549).
11. (GlcNAc)2 (Man)8 (PP-Dol)1 <=> (GlcNAc)2 (Man)9 (PP-Dol)1. Dolichyl phosphate D-mannose + G10597 <=> Dolichyl phosphate + G00007 (R06261, EC 2.4.1.261). Catalysed by alpha-1,2-mannosyltransferase: ALG9.
12. From the substrate of step 1: Dolichyl phosphate <=> Dolichyl beta-D-glucosyl phosphate. UDP-glucose + Dolichyl phosphate <=> UDP + Dolichyl beta-D-glucosyl phosphate (R01005, EC 2.4.1.117). Catalysed by dolichyl-phosphate beta-glucosyltransferase: ALG5 (101280951).
13. Dolichyl beta-D-glucosyl phosphate + (GlcNAc)2 (Man)9 (PP-Dol)1 <=> (Glc)1 (GlcNAc)2 (Man)9 (PP-Dol)1. Dolichyl D-glucosyl phosphate + G00007 <=> Dolichyl phosphate + G10598 (R06262, EC 2.4.1.267). Catalysed by alpha-1,3-glucosyltransferase: ALG6 (101272715).
14. (Glc)1 (GlcNAc)2 (Man)9 (PP-Dol)1 <=> (Glc)2 (GlcNAc)2 (Man)9 (PP-Dol)1. Dolichyl D-glucosyl phosphate + G10598 <=> Dolichyl phosphate + G10599 (R06263, EC 2.4.1.265). Catalysed by alpha-1,3-glucosyltransferase: ALG8 (101269252).
15. (Glc)2 (GlcNAc)2 (Man)9 (PP-Dol)1 <=> (Glc)3 (GlcNAc)2 (Man)9 (PP-Dol)1. Dolichyl D-glucosyl phosphate + G10599 <=> Dolichyl phosphate + G00008 (R06264, EC 2.4.1.256). Catalysed by alpha-1,2-glucosyltransferase: ALG10 (101285322).

## Citrate cycle (TCA cycle, Krebs cycle) (module M00009, complete in this genome)
1. Acetyl-CoA + Oxaloacetate <=> Citrate. Citrate + CoA <=> Acetyl-CoA + H2O + Oxaloacetate (R00351, EC 2.3.3.1). Catalysed by citrate synthase: CS (101283096).
2. Citrate <=> Isocitrate. Citrate <=> cis-Aconitate + H2O (R01325, EC 4.2.1.3). Catalysed by aconitate hydratase: ACO1 (101282163), ACO2 (101290077). Then: Isocitrate <=> cis-Aconitate + H2O (R01900, EC 4.2.1.3). Catalysed by aconitate hydratase: ACO1, ACO2. Alternatively: Citrate <=> Isocitrate (R01324, EC 4.2.1.3). Catalysed by aconitate hydratase: ACO1, ACO2.
3. Isocitrate <=> 2-Oxoglutarate. Isocitrate + NADP+ <=> Oxalosuccinate + NADPH + H+ (R01899, EC 1.1.1.42). Catalysed by isocitrate dehydrogenase: IDH1 (101283790), IDH2 (101290156). Then: Oxalosuccinate <=> 2-Oxoglutarate + CO2 (R00268, EC 1.1.1.42). Catalysed by isocitrate dehydrogenase: IDH1, IDH2. Alternatively: Isocitrate + NADP+ <=> 2-Oxoglutarate + CO2 + NADPH + H+ (R00267, EC 1.1.1.42). Catalysed by isocitrate dehydrogenase: IDH1, IDH2. Alternatively: Isocitrate + NAD+ <=> 2-Oxoglutarate + CO2 + NADH + H+ (R00709, EC 1.1.1.41). Catalysed by isocitrate dehydrogenase (NAD+): IDH3B (101273087), IDH3G (101277332), IDH3A (101278784).
4. 2-Oxoglutarate + Enzyme N6-(lipoyl)lysine => [Dihydrolipoyllysine-residue succinyltransferase] S-succinyldihydrolipoyllysine. 2-Oxoglutarate + Thiamin diphosphate <=> 3-Carboxy-1-hydroxypropyl-ThPP + CO2 (R00621, EC 1.2.4.2). Catalysed by 2-oxoglutarate dehydrogenase E1 component: OGDH (101269185), OGDHL (101288463). Then: 3-Carboxy-1-hydroxypropyl-ThPP + Enzyme N6-(lipoyl)lysine <=> [Dihydrolipoyllysine-residue succinyltransferase] S-succinyldihydrolipoyllysine + Thiamin diphosphate (R03316, EC 1.2.4.2). Catalysed by 2-oxoglutarate dehydrogenase E1 component: OGDH, OGDHL. Alternatively: 2-Oxoglutarate + Enzyme N6-(lipoyl)lysine <=> [Dihydrolipoyllysine-residue succinyltransferase] S-succinyldihydrolipoyllysine + CO2 (R01700, EC 1.2.4.2). Catalysed by 2-oxoglutarate dehydrogenase E1 component: OGDH, OGDHL.
5. [Dihydrolipoyllysine-residue succinyltransferase] S-succinyldihydrolipoyllysine => Succinyl-CoA + Enzyme N6-(dihydrolipoyl)lysine. Succinyl-CoA + Enzyme N6-(dihydrolipoyl)lysine <=> CoA + [Dihydrolipoyllysine-residue succinyltransferase] S-succinyldihydrolipoyllysine (R02570, EC 2.3.1.61). Catalysed by 2-oxoglutarate dehydrogenase E2 component (dihydrolipoamide succinyltransferase): DLST (101283861).
6. Enzyme N6-(dihydrolipoyl)lysine <=> Enzyme N6-(lipoyl)lysine. Enzyme N6-(dihydrolipoyl)lysine + NAD+ <=> Enzyme N6-(lipoyl)lysine + NADH + H+ (R07618, EC 1.8.1.4). Catalysed by dihydrolipoyl dehydrogenase: DLD (101279093).
7. Succinyl-CoA <=> Succinate. GTP + Succinate + CoA <=> GDP + Orthophosphate + Succinyl-CoA (R00432, EC 6.2.1.4). Catalysed by succinyl-CoA synthetase alpha subunit: SUCLG1 (101288227); succinyl-CoA synthetase beta subunit: SUCLA2 (101272108), SUCLG2 (101275427). Alternatively: ITP + Succinate + CoA <=> IDP + Orthophosphate + Succinyl-CoA (R00727, EC 6.2.1.4). Catalysed by succinyl-CoA synthetase alpha subunit: SUCLG1; succinyl-CoA synthetase beta subunit: SUCLA2, SUCLG2.
8. Succinate <=> Fumarate. Quinone + Succinate <=> Hydroquinone + Fumarate (R02164, EC 1.3.5.1). Catalysed by succinate dehydrogenase (ubiquinone) flavoprotein subunit: SDHA (101271279); succinate dehydrogenase (ubiquinone) iron-sulfur subunit: SDHB (101278085); succinate dehydrogenase (ubiquinone) cytochrome b560 subunit: 101275408, SDHC (101275820); succinate dehydrogenase (ubiquinone) membrane anchor subunit: SDHD (101271681), 101277363.
9. Fumarate <=> (S)-Malate. (S)-Malate <=> Fumarate + H2O (R01082, EC 4.2.1.2). Catalysed by fumarate hydratase, class II: 101278589, FH (101278943).
10. (S)-Malate <=> Oxaloacetate. (S)-Malate + NAD+ <=> Oxaloacetate + NADH + H+ (R00342, EC 1.1.1.37). Catalysed by malate dehydrogenase: MDH1 (101288343); malate dehydrogenase: MDH2 (101287547).

## Pentose phosphate pathway (Pentose phosphate cycle) (module M00004, complete in this genome)
1. beta-D-Glucose 6-phosphate <=> D-Glucono-1,5-lactone 6-phosphate. beta-D-Glucose 6-phosphate + NADP+ <=> D-Glucono-1,5-lactone 6-phosphate + NADPH + H+ (R02736, EC 1.1.1.363, 1.1.1.49). Catalysed by glucose-6-phosphate 1-dehydrogenase: G6PD (101272170); hexose-6-phosphate dehydrogenase: H6PD (101277991). Alternatively: beta-D-Glucose 6-phosphate + NAD+ <=> D-Glucono-1,5-lactone 6-phosphate + NADH + H+ (R10907, EC 1.1.1.363). Catalysed by glucose-6-phosphate 1-dehydrogenase: G6PD.
2. D-Glucono-1,5-lactone 6-phosphate <=> 6-Phospho-D-gluconate. D-Glucono-1,5-lactone 6-phosphate + H2O <=> 6-Phospho-D-gluconate (R02035, EC 3.1.1.31). Catalysed by 6-phosphogluconolactonase: PGLS (101285722); hexose-6-phosphate dehydrogenase: H6PD.
3. 6-Phospho-D-gluconate <=> D-Ribulose 5-phosphate. 6-Phospho-D-gluconate + NADP+ <=> D-Ribulose 5-phosphate + CO2 + NADPH + H+ (R01528, EC 1.1.1.44). Catalysed by 6-phosphogluconate dehydrogenase: PGD (101281588). Alternatively: 6-Phospho-D-gluconate + NAD+ <=> D-Ribulose 5-phosphate + CO2 + NADH + H+ (R10221, EC 1.1.1.343). Catalysed by 6-phosphogluconate dehydrogenase: PGD.
4. D-Ribulose 5-phosphate <=> D-Xylulose 5-phosphate (R01529, EC 5.1.3.1). Catalysed by ribulose-phosphate 3-epimerase: 101270335, RPE (101281038).
5. From the product of step 3: D-Ribulose 5-phosphate <=> D-Ribose 5-phosphate. D-Ribose 5-phosphate <=> D-Ribulose 5-phosphate (R01056, EC 5.3.1.6). Catalysed by ribose 5-phosphate isomerase A: RPIA (101282954).
6. D-Ribose 5-phosphate + D-Xylulose 5-phosphate <=> Sedoheptulose 7-phosphate + D-Glyceraldehyde 3-phosphate. Sedoheptulose 7-phosphate + D-Glyceraldehyde 3-phosphate <=> D-Ribose 5-phosphate + D-Xylulose 5-phosphate (R01641, EC 2.2.1.1). Catalysed by transketolase: TKT (101275749), TKTL2 (101284805), TKTL1 (101287119).
7. Sedoheptulose 7-phosphate + D-Glyceraldehyde 3-phosphate <=> D-Erythrose 4-phosphate + D-Fructose 6-phosphate (R08575, EC 2.2.1.2). Catalysed by transaldolase: 101285531, TALDO1 (101285540).
8. D-Erythrose 4-phosphate + D-Xylulose 5-phosphate <=> D-Fructose 6-phosphate + D-Glyceraldehyde 3-phosphate. D-Fructose 6-phosphate + D-Glyceraldehyde 3-phosphate <=> D-Erythrose 4-phosphate + D-Xylulose 5-phosphate (R01067, EC 2.2.1.1). Catalysed by transketolase: TKT, TKTL2, TKTL1.
9. D-Fructose 6-phosphate <=> alpha-D-Glucose 6-phosphate. alpha-D-Glucose 6-phosphate <=> D-Fructose 6-phosphate (R13199, EC 5.3.1.9). Catalysed by glucose-6-phosphate isomerase: GPI (101275051).
10. alpha-D-Glucose 6-phosphate <=> beta-D-Glucose 6-phosphate (R02739, EC 5.3.1.9). Catalysed by glucose-6-phosphate isomerase: GPI.

## Glycolysis (Embden-Meyerhof pathway), glucose => pyruvate (module M00001, complete in this genome)
1. alpha-D-Glucose <=> alpha-D-Glucose 6-phosphate. ATP + alpha-D-Glucose <=> ADP + alpha-D-Glucose 6-phosphate (R01786, EC 2.7.1.1, 2.7.1.2). Catalysed by hexokinase: HK1 (101271458), HKDC1 (101271708), HK2 (101278255), HK3 (101281461); glucokinase: GCK (101286839). Alternatively: alpha-D-Glucose + ADP <=> alpha-D-Glucose 6-phosphate + AMP (R09085, EC 2.7.1.147). Catalysed by ADP-dependent glucokinase: ADPGK (101278987).
2. alpha-D-Glucose 6-phosphate <=> D-Fructose 6-phosphate. Reaction R13199 (GPI), as in step 9 of module M00004.
3. D-Fructose 6-phosphate <=> D-Fructose 1,6-bisphosphate. ATP + D-Fructose 6-phosphate <=> ADP + D-Fructose 1,6-bisphosphate (R00756, EC 2.7.1.11). Catalysed by 6-phosphofructokinase 1: PFKM (101275606), PFKP (101282752), PFKL (101284216).
4. D-Fructose 1,6-bisphosphate <=> Glycerone phosphate + D-Glyceraldehyde 3-phosphate (R01068, EC 4.1.2.13). Catalysed by fructose-bisphosphate aldolase, class I: ALDOA (101269620), ALDOB (101271109), ALDOC (101276236).
5. Glycerone phosphate <=> D-Glyceraldehyde 3-phosphate. D-Glyceraldehyde 3-phosphate <=> Glycerone phosphate (R01015, EC 5.3.1.1). Catalysed by triosephosphate isomerase (TIM): TPI1 (101286992).
6. D-Glyceraldehyde 3-phosphate <=> 3-Phospho-D-glyceroyl phosphate. D-Glyceraldehyde 3-phosphate + Orthophosphate + NAD+ <=> 3-Phospho-D-glyceroyl phosphate + NADH + H+ (R01061, EC 1.2.1.12). Catalysed by glyceraldehyde 3-phosphate dehydrogenase (phosphorylating): GAPDH (101280250); glyceraldehyde-3-phosphate dehydrogenase (phosphorylating), spermatogenic: GAPDHS (101280366).
7. 3-Phospho-D-glyceroyl phosphate <=> 3-Phospho-D-glycerate. ATP + 3-Phospho-D-glycerate <=> ADP + 3-Phospho-D-glyceroyl phosphate (R01512, EC 2.7.2.3). Catalysed by phosphoglycerate kinase: PGK1 (101276124).
8. 3-Phospho-D-glycerate <=> 2-Phospho-D-glycerate. 2-Phospho-D-glycerate <=> 3-Phospho-D-glycerate (R01518, EC 5.4.2.11). Catalysed by 2,3-bisphosphoglycerate-dependent phosphoglycerate mutase: PGAM1 (101269619), PGAM2 (101274638); bisphosphoglycerate/phosphoglycerate mutase: 101286738, BPGM (101287641).
9. 2-Phospho-D-glycerate <=> Phosphoenolpyruvate. 2-Phospho-D-glycerate <=> Phosphoenolpyruvate + H2O (R00658, EC 4.2.1.11). Catalysed by enolase 1/2/3: ENO1 (101276764), ENO3 (101281561), ENO2 (101288340); enolase 4: ENO4 (101280720).
10. Phosphoenolpyruvate <=> Pyruvate. ATP + Pyruvate <=> ADP + Phosphoenolpyruvate (R00200, EC 2.7.1.40). Catalysed by pyruvate kinase: PKM (101276272); pyruvate kinase isozymes R/L: PKLR (101290268).

## O-glycan biosynthesis, mannose type (core M3) (module M00872, complete in this genome)
1. Dolichyl phosphate D-mannose + [Protein]-L-serine <=> (Man)1 (Ser/Thr)1. Dolichyl phosphate D-mannose + [Protein]-L-serine <=> Dolichyl phosphate + G13027 (R07620, EC 2.4.1.109). Catalysed by dolichyl-phosphate-mannose-protein mannosyltransferase: POMT2 (101271550), POMT1 (101278802).
2. (Man)1 (Ser/Thr)1 <=> (GlcNAc)1 (Man)1 (Ser/Thr)1. UDP-N-acetyl-D-glucosamine + G13027 <=> UDP + G13087 (R11407, EC 2.4.1.312). Catalysed by protein O-mannose beta-1,4-N-acetylglucosaminyltransferase: POMGNT2 (101273887).
3. (GlcNAc)1 (Man)1 (Ser/Thr)1 <=> O-mannose core M3. G13087 + UDP-N-acetyl-D-galactosamine <=> O-mannose core M3 + UDP (R12292, EC 2.4.1.313). Catalysed by beta-1,3-N-acetylgalactosaminyltransferase 2: B3GALNT2 (101271023).
4. O-mannose core M3 <=> Phospho-core M3. O-mannose core M3 + ATP <=> Phospho-core M3 + ADP (R12293, EC 2.7.1.183). Catalysed by glycoprotein-mannosyl O6-kinase: POMK (101288878).
5. New starting compound: CTP + D-Ribitol 5-phosphate <=> CDP-ribitol. CTP + D-Ribitol 5-phosphate <=> Diphosphate + CDP-ribitol (R02921, EC 2.7.7.40). Catalysed by D-ribitol-5-phosphate cytidylyltransferase: CRPPA (101269182).
6. CDP-ribitol + Phospho-core M3 <=> (GalNAc)1 (GlcNAc)1 (Man)1 (Rib-ol)1 (P)2 (Ser/Thr)1. Phospho-core M3 + CDP-ribitol <=> G13093 + CMP (R12294, EC 2.7.8.-). Catalysed by fukutin: FKTN (101274596).
7. (GalNAc)1 (GlcNAc)1 (Man)1 (Rib-ol)1 (P)2 (Ser/Thr)1 <=> (GalNAc)1 (GlcNAc)1 (Man)1 (Rib-ol)2 (P)3 (Ser/Thr)1. G13093 + CDP-ribitol <=> G13094 + CMP (R12295, EC 2.7.8.-). Catalysed by fukutin-related protein: FKRP (101278326).
8. (GalNAc)1 (GlcNAc)1 (Man)1 (Rib-ol)2 (P)3 (Ser/Thr)1 <=> (GalNAc)1 (GlcNAc)1 (Man)1 (Rib-ol)2 (Xyl)1 (P)3 (Ser/Thr)1. UDP-D-xylose + G13094 <=> UDP + G13095 (R12244, EC 2.4.2.61). Catalysed by alpha-dystroglycan beta1,4-xylosyltransferase: RXYLT1 (101289176).
9. (GalNAc)1 (GlcNAc)1 (Man)1 (Rib-ol)2 (Xyl)1 (P)3 (Ser/Thr)1 <=> (GalNAc)1 (GlcA)1 (GlcNAc)1 (Man)1 (Rib-ol)2 (Xyl)1 (P)3 (Ser/Thr)1. G13095 + UDP-D-glucuronate <=> G13096 + UDP (R12296, EC 2.4.1.-). Catalysed by beta-1,4-glucuronyltransferase 1: B4GAT1 (101279614).
10. (GalNAc)1 (GlcA)1 (GlcNAc)1 (Man)1 (Rib-ol)2 (Xyl)1 (P)3 (Ser/Thr)1 <=> (GalNAc)1 (GlcA)1 (GlcNAc)1 (Man)1 (Rib-ol)2 (Xyl)2 (P)3 (Ser/Thr)1. G13096 + UDP-D-xylose <=> G13097 + UDP (R12297, EC 2.4.2.-). Catalysed by glycosyltransferase-like protein LARGE: LARGE1 (101278232), LARGE2 (101288453).
11. (GalNAc)1 (GlcA)1 (GlcNAc)1 (Man)1 (Rib-ol)2 (Xyl)2 (P)3 (Ser/Thr)1 <=> (GalNAc)1 (GlcA)2 (GlcNAc)1 (Man)1 (Rib-ol)2 (Xyl)2 (P)3 (Ser/Thr)1. G13097 + UDP-D-glucuronate <=> G13098 + UDP (R12298, EC 2.4.1.-). Catalysed by glycosyltransferase-like protein LARGE: LARGE1, LARGE2.

## De novo purine biosynthesis, PRPP + glutamine => IMP (module M00048, complete in this genome)
1. 5-Phospho-alpha-D-ribose 1-diphosphate + L-Glutamine <=> 5-Phosphoribosylamine. 5-Phosphoribosylamine + Diphosphate + L-Glutamate <=> L-Glutamine + 5-Phospho-alpha-D-ribose 1-diphosphate + H2O (R01072, EC 2.4.2.14). Catalysed by amidophosphoribosyltransferase: 101269594, PPAT (101288127).
2. 5-Phosphoribosylamine <=> 5'-Phosphoribosylglycinamide. ATP + 5-Phosphoribosylamine + Glycine <=> ADP + Orthophosphate + 5'-Phosphoribosylglycinamide (R04144, EC 6.3.4.13). Catalysed by phosphoribosylamine--glycine ligase / phosphoribosylglycinamide formyltransferase / phosphoribosylformylglycinamidine cyclo-ligase: GART (101285238).
3. 5'-Phosphoribosylglycinamide <=> 5'-Phosphoribosyl-N-formylglycinamide. 10-Formyltetrahydrofolate + 5'-Phosphoribosylglycinamide <=> Tetrahydrofolate + 5'-Phosphoribosyl-N-formylglycinamide (R04325, EC 2.1.2.2). Catalysed by phosphoribosylamine--glycine ligase / phosphoribosylglycinamide formyltransferase / phosphoribosylformylglycinamidine cyclo-ligase: GART.
4. 5'-Phosphoribosyl-N-formylglycinamide <=> 2-(Formamido)-N1-(5'-phosphoribosyl)acetamidine. ATP + 5'-Phosphoribosyl-N-formylglycinamide + L-Glutamine + H2O <=> ADP + Orthophosphate + 2-(Formamido)-N1-(5'-phosphoribosyl)acetamidine + L-Glutamate (R04463, EC 6.3.5.3). Catalysed by phosphoribosylformylglycinamidine synthase: PFAS (101279035).
5. 2-(Formamido)-N1-(5'-phosphoribosyl)acetamidine <=> Aminoimidazole ribotide. ATP + 2-(Formamido)-N1-(5'-phosphoribosyl)acetamidine <=> ADP + Orthophosphate + Aminoimidazole ribotide (R04208, EC 6.3.3.1). Catalysed by phosphoribosylamine--glycine ligase / phosphoribosylglycinamide formyltransferase / phosphoribosylformylglycinamidine cyclo-ligase: GART.
6. Aminoimidazole ribotide <=> 5-Carboxyamino-1-(5-phospho-D-ribosyl)imidazole. Reaction R07404. No gene is listed for this step.
7. 5-Carboxyamino-1-(5-phospho-D-ribosyl)imidazole <=> 1-(5-Phospho-D-ribosyl)-5-amino-4-imidazolecarboxylate. Reaction R07405. No gene is listed for this step.
Alternative to steps 6-7: Aminoimidazole ribotide <=> 1-(5-Phospho-D-ribosyl)-5-amino-4-imidazolecarboxylate. 1-(5-Phospho-D-ribosyl)-5-amino-4-imidazolecarboxylate <=> Aminoimidazole ribotide + CO2 (R04209, EC 4.1.1.21). Catalysed by phosphoribosylaminoimidazole carboxylase / phosphoribosylaminoimidazole-succinocarboxamide synthase: PAICS (101287712).
8. 1-(5-Phospho-D-ribosyl)-5-amino-4-imidazolecarboxylate <=> 1-(5'-Phosphoribosyl)-5-amino-4-(N-succinocarboxamide)-imidazole. ATP + 1-(5-Phospho-D-ribosyl)-5-amino-4-imidazolecarboxylate + L-Aspartate <=> ADP + Orthophosphate + 1-(5'-Phosphoribosyl)-5-amino-4-(N-succinocarboxamide)-imidazole (R04591, EC 6.3.2.6). Catalysed by phosphoribosylaminoimidazole carboxylase / phosphoribosylaminoimidazole-succinocarboxamide synthase: PAICS.
9. 1-(5'-Phosphoribosyl)-5-amino-4-(N-succinocarboxamide)-imidazole <=> 1-(5'-Phosphoribosyl)-5-amino-4-imidazolecarboxamide. 1-(5'-Phosphoribosyl)-5-amino-4-(N-succinocarboxamide)-imidazole <=> Fumarate + 1-(5'-Phosphoribosyl)-5-amino-4-imidazolecarboxamide (R04559, EC 4.3.2.2). Catalysed by adenylosuccinate lyase: ADSL (101285115).
10. 1-(5'-Phosphoribosyl)-5-amino-4-imidazolecarboxamide <=> 1-(5'-Phosphoribosyl)-5-formamido-4-imidazolecarboxamide. 10-Formyltetrahydrofolate + 1-(5'-Phosphoribosyl)-5-amino-4-imidazolecarboxamide <=> Tetrahydrofolate + 1-(5'-Phosphoribosyl)-5-formamido-4-imidazolecarboxamide (R04560, EC 2.1.2.3). Catalysed by phosphoribosylaminoimidazolecarboxamide formyltransferase / IMP cyclohydrolase: ATIC (101276881).
11. 1-(5'-Phosphoribosyl)-5-formamido-4-imidazolecarboxamide <=> IMP. IMP + H2O <=> 1-(5'-Phosphoribosyl)-5-formamido-4-imidazolecarboxamide (R01127, EC 3.5.4.10). Catalysed by phosphoribosylaminoimidazolecarboxamide formyltransferase / IMP cyclohydrolase: ATIC.

## Lysine degradation, lysine => saccharopine => acetoacetyl-CoA (module M00032, complete in this genome)
1. L-Lysine <=> N6-(L-1,3-Dicarboxypropyl)-L-lysine. N6-(L-1,3-Dicarboxypropyl)-L-lysine + NADP+ + H2O <=> L-Lysine + 2-Oxoglutarate + NADPH + H+ (R00716, EC 1.5.1.8). Catalysed by alpha-aminoadipic semialdehyde synthase: AASS (101285244).
2. N6-(L-1,3-Dicarboxypropyl)-L-lysine <=> L-2-Aminoadipate 6-semialdehyde. N6-(L-1,3-Dicarboxypropyl)-L-lysine + NAD+ + H2O <=> L-Glutamate + L-2-Aminoadipate 6-semialdehyde + NADH + H+ (R02313, EC 1.5.1.9). Catalysed by alpha-aminoadipic semialdehyde synthase: AASS.
3. L-2-Aminoadipate 6-semialdehyde <=> L-2-Aminoadipate. L-2-Aminoadipate 6-semialdehyde + NAD+ + H2O <=> L-2-Aminoadipate + NADH + H+ (R03102, EC 1.2.1.31). Catalysed by aldehyde dehydrogenase family 7 member A1: ALDH7A1 (101279003). Alternatively: L-2-Aminoadipate 6-semialdehyde + NADP+ + H2O <=> L-2-Aminoadipate + NADPH + H+ (R03103, EC 1.2.1.31). Catalysed by aldehyde dehydrogenase family 7 member A1: ALDH7A1.
4. L-2-Aminoadipate <=> 2-Oxoadipate. L-2-Aminoadipate + 2-Oxoglutarate <=> 2-Oxoadipate + L-Glutamate (R01939, EC 2.6.1.39). Catalysed by kynurenine/2-aminoadipate aminotransferase: 101279076, 101279329.
5. 2-Oxoadipate + Enzyme N6-(lipoyl)lysine => [Dihydrolipoyllysine-residue succinyltransferase] S-glutaryldihydrolipoyllysine. 2-Oxoadipate + Enzyme N6-(lipoyl)lysine <=> [Dihydrolipoyllysine-residue succinyltransferase] S-glutaryldihydrolipoyllysine + CO2 (R01940, EC 1.2.4.-). Catalysed by 2-oxoadipate dehydrogenase E1 component: DHTKD1 (101270888). Alternatively: 2-Oxoadipate + Thiamin diphosphate <=> 4-Carboxy-1-hydroxybutyryl-ThPP + CO2 (R13166, EC 1.2.4.-). Catalysed by 2-oxoadipate dehydrogenase E1 component: DHTKD1. Then: 4-Carboxy-1-hydroxybutyryl-ThPP + Enzyme N6-(lipoyl)lysine <=> [Dihydrolipoyllysine-residue succinyltransferase] S-glutaryldihydrolipoyllysine + Thiamin diphosphate (R13167, EC 1.2.4.-). Catalysed by 2-oxoadipate dehydrogenase E1 component: DHTKD1.
6. [Dihydrolipoyllysine-residue succinyltransferase] S-glutaryldihydrolipoyllysine => Glutaryl-CoA. Glutaryl-CoA + Enzyme N6-(dihydrolipoyl)lysine <=> CoA + [Dihydrolipoyllysine-residue succinyltransferase] S-glutaryldihydrolipoyllysine (R02571, EC 2.3.1.61). Catalysed by 2-oxoglutarate dehydrogenase E2 component (dihydrolipoamide succinyltransferase): DLST.
Alternative to steps 5-6: 2-Oxoadipate <=> Glutaryl-CoA. 2-Oxoadipate + CoA + NAD+ <=> Glutaryl-CoA + CO2 + NADH + H+ (R01933, EC 1.2.1.-). Catalysed by dihydrolipoyl dehydrogenase: DLD; 2-oxoglutarate dehydrogenase E2 component (dihydrolipoamide succinyltransferase): DLST; 2-oxoadipate dehydrogenase E1 component: DHTKD1.
7. New starting compound: Enzyme N6-(dihydrolipoyl)lysine <=> Enzyme N6-(lipoyl)lysine. Reaction R07618 (DLD), as in step 6 of module M00009.
8. From the product of step 6: Glutaryl-CoA <=> Crotonoyl-CoA. Glutaryl-CoA + Electron-transferring flavoprotein <=> Crotonoyl-CoA + Reduced electron-transferring flavoprotein + CO2 (R02488, EC 1.3.8.6). Catalysed by glutaryl-CoA dehydrogenase: GCDH (101280245).
9. Crotonoyl-CoA <=> (S)-3-Hydroxybutanoyl-CoA. Reaction R03026 (ECHS1, EHHADH, HADHA), as in step 26 of module M00087.
10. (S)-3-Hydroxybutanoyl-CoA <=> Acetoacetyl-CoA. Reaction R01975 (HADH, EHHADH), as in step 27 of module M00087.

## Methionine salvage pathway (module M00034, complete in this genome)
1. L-Methionine <=> S-Adenosyl-L-methionine. Orthophosphate + Diphosphate + S-Adenosyl-L-methionine <=> ATP + L-Methionine + H2O (R00177, EC 2.5.1.6). Catalysed by S-adenosylmethionine synthetase: MAT2B (101269884), MAT2A (101285859), 101289162.
2. S-Adenosyl-L-methionine <=> S-Adenosylmethioninamine. S-Adenosyl-L-methionine + H+ <=> S-Adenosylmethioninamine + CO2 (R00178, EC 4.1.1.50). Catalysed by S-adenosylmethionine decarboxylase: AMD1 (101281457).
3. S-Adenosylmethioninamine <=> 5'-Methylthioadenosine. S-Adenosylmethioninamine + Putrescine <=> 5'-Methylthioadenosine + Spermidine (R01920, EC 2.5.1.16). Catalysed by spermidine synthase: SRM (101283589).
4. 5'-Methylthioadenosine <=> 5-Methylthio-D-ribose. Reaction R01401. No gene is listed for this step.
5. 5-Methylthio-D-ribose <=> S-Methyl-5-thio-D-ribose 1-phosphate. Reaction R04143. No gene is listed for this step.
Alternative to steps 4-5: 5'-Methylthioadenosine <=> S-Methyl-5-thio-D-ribose 1-phosphate. 5'-Methylthioadenosine + Orthophosphate <=> Adenine + S-Methyl-5-thio-D-ribose 1-phosphate (R01402, EC 2.4.2.28). Catalysed by 5'-methylthioadenosine phosphorylase: MTAP (101276022); purine-nucleoside/S-methyl-5'-thioadenosine phosphorylase / adenosine deaminase: LACC1 (101286464).
6. S-Methyl-5-thio-D-ribose 1-phosphate <=> S-Methyl-5-thio-D-ribulose 1-phosphate (R04420, EC 5.3.1.23). Catalysed by methylthioribose-1-phosphate isomerase: MRI1 (101275285).
7. S-Methyl-5-thio-D-ribulose 1-phosphate <=> 2,3-Diketo-5-methylthiopentyl-1-phosphate. S-Methyl-5-thio-D-ribulose 1-phosphate <=> 2,3-Diketo-5-methylthiopentyl-1-phosphate + H2O (R07392, EC 4.2.1.109). Catalysed by methylthioribulose-1-phosphate dehydratase: APIP (101273915).
8. 2,3-Diketo-5-methylthiopentyl-1-phosphate <=> 2-Hydroxy-3-keto-5-methylthiopentenyl-1-phosphate. Reaction R07393. No gene is listed for this step.
9. 2-Hydroxy-3-keto-5-methylthiopentenyl-1-phosphate <=> 1,2-Dihydroxy-5-(methylthio)pent-1-en-3-one. Reaction R07394. No gene is listed for this step.
Alternative to steps 8-9: 2,3-Diketo-5-methylthiopentyl-1-phosphate <=> 1,2-Dihydroxy-5-(methylthio)pent-1-en-3-one. 2,3-Diketo-5-methylthiopentyl-1-phosphate + H2O <=> 1,2-Dihydroxy-5-(methylthio)pent-1-en-3-one + Orthophosphate (R07395, EC 3.1.3.77). Catalysed by enolase-phosphatase E1: ENOPH1 (101287181).
10. 1,2-Dihydroxy-5-(methylthio)pent-1-en-3-one <=> 4-Methylthio-2-oxobutanoic acid. 1,2-Dihydroxy-5-(methylthio)pent-1-en-3-one + Oxygen <=> 4-Methylthio-2-oxobutanoic acid + Formate (R07364, EC 1.13.11.54). Catalysed by 1,2-dihydroxy-3-keto-5-methylthiopentene dioxygenase: ADI1 (101276602).
11. 4-Methylthio-2-oxobutanoic acid <=> L-Methionine. 4-Methylthio-2-oxobutanoic acid + L-Glutamate <=> L-Methionine + 2-Oxoglutarate (R07396, EC 2.6.1.5). Catalysed by tyrosine aminotransferase: TAT (101275770).

## Leucine degradation, leucine => acetoacetate + acetyl-CoA (module M00036, complete in this genome)
1. L-Leucine <=> 4-Methyl-2-oxopentanoate. L-Leucine + 2-Oxoglutarate <=> 4-Methyl-2-oxopentanoate + L-Glutamate (R01090, EC 2.6.1.42). Catalysed by branched-chain amino acid aminotransferase: BCAT1 (101282817), BCAT2 (101286883).
2. 4-Methyl-2-oxopentanoate + Enzyme N6-(lipoyl)lysine => [Dihydrolipoyllysine-residue (2-methylpropanoyl)transferase] S-(3-methylbutanoyl)dihydrolipoyllysine. 4-Methyl-2-oxopentanoate + Thiamin diphosphate <=> 3-Methyl-1-hydroxybutyl-ThPP + CO2 (R07601, EC 1.2.4.4). Catalysed by 2-oxoisovalerate dehydrogenase E1 component subunit alpha: BCKDHA (101285178); 2-oxoisovalerate dehydrogenase E1 component subunit beta: BCKDHB (101282899). Then: 3-Methyl-1-hydroxybutyl-ThPP + Enzyme N6-(lipoyl)lysine <=> [Dihydrolipoyllysine-residue (2-methylpropanoyl)transferase] S-(3-methylbutanoyl)dihydrolipoyllysine + Thiamin diphosphate (R07602, EC 1.2.4.4). Catalysed by 2-oxoisovalerate dehydrogenase E1 component subunit alpha: BCKDHA; 2-oxoisovalerate dehydrogenase E1 component subunit beta: BCKDHB.
3. [Dihydrolipoyllysine-residue (2-methylpropanoyl)transferase] S-(3-methylbutanoyl)dihydrolipoyllysine <=> 3-Methylbutanoyl-CoA + Enzyme N6-(dihydrolipoyl)lysine. 3-Methylbutanoyl-CoA + Enzyme N6-(dihydrolipoyl)lysine <=> CoA + [Dihydrolipoyllysine-residue (2-methylpropanoyl)transferase] S-(3-methylbutanoyl)dihydrolipoyllysine (R04097, EC 2.3.1.168). Catalysed by 2-oxoisovalerate dehydrogenase E2 component (dihydrolipoyl transacylase): DBT (101283449).
4. Enzyme N6-(dihydrolipoyl)lysine <=> Enzyme N6-(lipoyl)lysine. Reaction R07618 (DLD), as in step 6 of module M00009.
